One subsystem of 1710.44 (emmamglass/ProbioticsAndWomensHealth), a genome-scale metabolic model of Cellulosimicrobium cellulans: 21 reactions and 34 genes.
The model file names no subsystems; reactions are grouped by the subsystem or pathway that their identifiers have in BiGG, VMH, KEGG or MetaCyc, so a group may be only a fragment of its pathway.
Identifiers like cet:B8281_05340 are KEGG genes, often of other species, which seem to stand in for this genome's matching genes.

- L-Asparagine + H2O -> NH3 + L-Aspartate in the cytosol. ASNN (EC 3.5.1.1, 3.5.1.38), encoded by cet:B8281_05340 or slau:SLA_1544 or hht:F506_08165 or synd:KR52_07360.
- ATP + L-Aspartate + Citrulline -> L-Argininosuccinate + PPi + AMP + 2 H+ in the cytosol. ARGSS (EC 6.3.4.5), encoded by cet:B8281_14225 or cet:B8281_13025.
- L-Argininosuccinate <-> L-Arginine + Fumarate in the cytosol. 2-(Nomega-L-arginino)succinate arginine-lyase (fumarate-forming) (EC 4.3.2.1), encoded by cbol:CGC65_22565 or cet:B8281_14220.
- L-Aspartate <-> NH3 + Fumarate in the cytosol. L-Aspartate ammonia-lyase (EC 3.5.1.38, 4.3.1.1), encoded by cet:B8281_06285.
- H2O + O2 + L-Aspartate -> NH3 + H2O2 + Oxaloacetate in the cytosol. L-ASPARTATE-OXIDASE-RXN (EC 1.4.3.16, 1.4.3.2), encoded by cet:B8281_07285.
- 2-Oxosuccinamate + H2O <-> NH3 + Oxaloacetate in the cytosol. 2-Oxosuccinamate amidohydrolase (EC 3.5.1.-, 3.5.1.3), encoded by sted:SPTER_16400 or hgn:E6W36_08880.
- L-Aspartate <-> D-Aspartate in the cytosol. Aspartate Racemase (EC 5.1.1.13), encoded by cet:B8281_13810.
- 2-Oxoglutaramate + H2O <-> NH3 + 2-Oxoglutarate in the cytosol. 2-Oxoglutaramate amidohydrolase (EC 3.5.1.-, 3.5.1.111, 3.5.1.3), encoded by sted:SPTER_16400 or hgn:E6W36_08880.
- NADP + 2 L-Glutamate <-> NADPH + 2-Oxoglutarate + L-Glutamine + H+ in the cytosol. GOGAT (EC 1.4.1.13), encoded by cet:B8281_12410 or mhw:ACT01_03490 or cet:B8281_12415 or fpe:Ferpe_2010.
- H2O + NADP + L-Glutamate <-> NADPH + NH3 + 2-Oxoglutarate + H+ in the cytosol. Glutamate Dehydrogenase 2 (EC 1.4.1.3, 1.4.1.4), encoded by cet:B8281_12410 or cet:B8281_00745 or mhw:ACT01_03490 or cet:B8281_12415 or cet:B8281_08615 or fpe:Ferpe_2010.
- 2-Oxoglutarate + GABA <-> L-Glutamate + 4-Oxobutanoate in the cytosol. Gaba Transaminase (EC 2.6.1.19), encoded by asd:AS9A_3014.
- L-Glutamate + H+ -> GABA + CO2 in the cytosol. GLUDC (EC 4.1.1.15), encoded by cet:B8281_02605.
- ATP + NH3 + L-Glutamate -> ADP + Phosphate + L-Glutamine + H+ in the cytosol. Glutamate-Ammonia Ligase (EC 6.3.1.2), encoded by cet:B8281_11145 or cet:B8281_11175.
- H2O + L-Glutamine -> NH3 + L-Glutamate in the cytosol. GLUN (EC 3.5.1.2, 3.5.1.38, 6.3.5.4), encoded by haxi:HAALTHF_04080n or fsy:FsymDg_3316 or cet:B8281_13385 or bpb:bpr_I2540 or cet:B8281_13380 or hht:F506_08165.
- L-Glutamine + D-fructose-6-phosphate <-> L-Glutamate + D-Glucosamine phosphate in the cytosol. Glucosamine--Fructose-6-Phosphate Aminotransferase (Isomerizing) (EC 2.6.1.16), encoded by red:roselon_00100 or cet:B8281_17495.
- H2O + NAD + L-Glutamate <-> NADH + NH3 + 2-Oxoglutarate + H+ in the cytosol. L-Glutamate:NAD+ oxidoreductase (deaminating) (EC 1.4.1.2, 1.4.1.3, 1.4.1.4), encoded by cet:B8281_08615.
- 2 H2O + NADP + 1-Pyrroline-5-carboxylate <-> NADPH + L-Glutamate + H+ in the cytosol. (S)-1-Pyrroline-5-Carboxylate:Nadp+ Oxidoreductase (EC 1.5.1.12), encoded by cet:B8281_08630.
- 2 H2O + NAD + 1-Pyrroline-5-carboxylate <-> NADH + L-Glutamate + H+ in the cytosol. 1-Pyrroline-5-Carboxylate Dehydrogenase (EC 1.5.1.12), encoded by cet:B8281_08630.
- 4-Oxobutanoate + H2O + NADP <-> NADPH + Succinate + 2 H+ in the cytosol. Succinate-Semialdehyde Dehydrogenase (Nad(P)+) (EC 1.2.1.16, 1.2.1.79), encoded by cet:B8281_17365 or cet:B8281_14810.
- H2O + NAD + 4-Oxobutanoate <-> NADH + Succinate + 2 H+ in the cytosol. Succinate-semialdehyde dehydrogenase (EC 1.2.1.16, 1.2.1.24), encoded by cet:B8281_17365 or cet:B8281_14810.
- H2O + NAD + L-Alanine <-> NADH + NH3 + Pyruvate + H+ in the cytosol. L-Alanine:NAD+ oxidoreductase (deaminating) (EC 1.4.1.1), encoded by cet:B8281_12210.

Genes: cet:B8281_02605, cet:B8281_05340, slau:SLA_1544, hht:F506_08165, synd:KR52_07360, cet:B8281_17365, cet:B8281_14810, haxi:HAALTHF_04080n, fsy:FsymDg_3316, cet:B8281_13385, bpb:bpr_I2540, cet:B8281_13380, cet:B8281_14225, cet:B8281_13025, sted:SPTER_16400, hgn:E6W36_08880, cet:B8281_12410, mhw:ACT01_03490, cet:B8281_12415, fpe:Ferpe_2010, cet:B8281_00745, cet:B8281_08615, cet:B8281_12210, cet:B8281_11145, cet:B8281_11175, red:roselon_00100, cet:B8281_17495, cet:B8281_07285, asd:AS9A_3014, cbol:CGC65_22565, cet:B8281_14220, cet:B8281_06285, cet:B8281_13810, cet:B8281_08630

Subsystem: Alanine, aspartate and glutamate metabolism